Glycolysis / Gluconeogenesis in Methanococcus maripaludis S2
Subsystem of 2014_05_05_model (marichards/methanococcus), a genome-scale metabolic model of Methanococcus maripaludis S2. It holds 15 reactions and 16 genes.
The model file names no subsystems; reactions are grouped by the subsystem or pathway that their identifiers have in BiGG, VMH, KEGG or MetaCyc, so a group may be only a fragment of its pathway.

1. 2-Phospho-D-glycerate hydro-lyase, EC 4.2.1.11
   2-Phospho-D-glycerate ⇌ H2O + Phosphoenolpyruvate  (cytosol)
   Genes: fig|267377.1.peg.396

2. ATP:pyruvate O2-phosphotransferase, EC 2.7.1.40
   ATP + Pyruvate ⇌ ADP + Phosphoenolpyruvate  (cytosol)
   Genes: fig|267377.1.peg.1605

3. pyruvate:thiamin diphosphate acetaldehydetransferase, EC 1.2.4.1, 2.2.1.6, 4.1.1.1
   H + Pyruvate + TPP → CO2 + 2-Hydroxyethyl-ThPP  (cytosol)
   Genes: fig|267377.1.peg.651 and fig|267377.1.peg.650

4. Acetate:CoA ligase (AMP-forming), EC 6.2.1.1
   H + CoA + Acetate + ATP ⇌ Acetyl-CoA + PPi + AMP  (cytosol)
   Genes: fig|267377.1.peg.148

5. Ethanol:NAD+ oxidoreductase, EC 1.1.1.1, 1.1.1.71
   NAD + Ethanol ⇌ H + NADH + Acetaldehyde  (cytosol)
   Genes: fig|267377.1.peg.802

6. 2-Phospho-D-glycerate 2,3-phosphomutase, EC 5.4.2.1, 5.4.2.11, 5.4.2.12
   2-Phospho-D-glycerate ⇌ 3-Phosphoglycerate  (cytosol)
   Genes: fig|267377.1.peg.598 or fig|267377.1.peg.1439 or fig|267377.1.peg.112

7. D-glyceraldehyde-3-phosphate:ferredoxin oxidoreductase, EC 1.2.7.5, 1.2.7.6
   H2O + Glyceraldehyde3-phosphate + 2 Oxidizedferredoxin ⇌ 3 H + 3-Phosphoglycerate + 2 Reducedferredoxin  (cytosol)
   Genes: fig|267377.1.peg.945

8. ATP:3-phospho-D-glycerate 1-phosphotransferase, EC 2.7.2.3
   H + ATP + 3-Phosphoglycerate ⇌ ADP + 1_3-Bisphospho-D-glycerate  (cytosol)
   Genes: fig|267377.1.peg.1532

9. D-Glyceraldehyde-3-phosphate:NADP+ oxidoreductase(phosphorylating), EC 1.2.1.13, 1.2.1.59
   NADPH + 1_3-Bisphospho-D-glycerate → NADP + Phosphate + Glyceraldehyde3-phosphate  (cytosol)
   Genes: fig|267377.1.peg.325

10. D-Glyceraldehyde-3-phosphate:NAD+ oxidoreductase(phosphorylating), EC 1.2.1.12, 1.2.1.59
   Phosphate + NAD + Glyceraldehyde3-phosphate ⇌ NADH + 1_3-Bisphospho-D-glycerate  (cytosol)
   Genes: fig|267377.1.peg.325

11. D-Glyceraldehyde-3-phosphate ketol-isomerase, EC 5.3.1.1
   Glyceraldehyde3-phosphate ⇌ Glycerone-phosphate  (cytosol)
   Genes: fig|267377.1.peg.687

12. alpha-D-Glucose 6-phosphate ketol-isomerase, EC 5.1.3.15, 5.3.1.9
   D-glucose-6-phosphate ⇌ beta-D-Glucose_6-phosphate  (cytosol)
   Genes: fig|267377.1.peg.1295

13. beta-D-Glucose 6-phosphate ketol-isomerase, EC 5.3.1.9
   beta-D-Glucose_6-phosphate ⇌ D-fructose-6-phosphate  (cytosol)
   Genes: fig|267377.1.peg.1295

14. Phosphofructokinase, EC 2.7.1.11
   ADP + D-fructose-6-phosphate → D-fructose-1_6-bisphosphate + AMP  (cytosol)
   Genes: pfkC

15. Acetate:CoA ligase (ADP-forming), EC 6.2.1.13
   CoA + Acetate + ATP → Acetyl-CoA + Phosphate + ADP  (cytosol)
   Genes: fig|267377.1.peg.253